Organism: Saccharomyces cerevisiae
Category: Metabolite Pathway / Metabolic

Description:
The biosynthesis of cardiolipin (CL) begins in the endoplasmic reticulum. Glycerone phosphate interacts with an NADPH resulting in the release of NADP and glycerol 3-phosphate. Glycerol 3-phosphate reacts with glycerol-3-phosphate O-acyltransferase resulting in the release of 1-acyl-sn-glycerol 3-phosphate (lysophosphatidic acid or LysoPA). The resulting compound reacts with an acyl-CoA via lysophosphatidate acyltransferase, resulting in the release of a phosphatidic acid (PA or 1,2-diacyl-sn-glycerol 3-phosphate). Phosphatidic acid is transported to the mitochondrial outer membrane. Once in, it gets transported into the mitochondrial inner membrane. The phosphatidic acid reacts with cytidine triphosphate through a phosphatidate cytidyltransferase resulting in the release of a CDP-diacylglycerol (CDP-DG). The resulting compound reacts with a glycerol 3-phosphate through a CDP-diacylglycerol-glycerol-3-phosphate 3-phosphatidyltransferase resulting in the release of cytidine monophosphate and phosphatidylglycerophosphate (PGP). PGP reacts with phosphatidylglycerophosphatase GEP4 resulting in the release of phosphatidylglycerol (PG). PG reacts with a CDP-DG through a cardiolipin synthase resulting in the release of CL and cytidine monophosphate. Cardiolipin remodelling begins with the removal of an acyl chain to form 1-monolysocardiolipin (1-MLCL) via the lipase Cld1p. This is followed by the enzyme Taz1p transferring an acyl chain from a phospholipid (e.g. phosphatidylcholine) to reform cardiolipin.

Proteins:
Glycerol-3-phosphate O-acyltransferase 2 (GPT2, P36148); Glycerol-3-phosphate O-acyltransferase 1 (SCT1, P32784); acyl-CoA:lyso-phospholipid acyltransferase (ALE1, Q08548); Probable 1-acyl-sn-glycerol-3-phosphate acyltransferase (SLC1, P33333); Lipase 4 (TGL4, P36165); Lysophosphatidic acid:oleoyl-CoA acyltransferase 1 (LOA1, Q06508); Lipase 5 (TGL5, Q12043); CDP-diacylglycerol--glycerol-3-phosphate 3-phosphatidyltransferase (PGS1, P25578); Phosphatidate cytidylyltransferase, mitochondrial (TAM41, P53230); Phosphatidylglycerophosphatase GEP4, mitochondrial (GEP4, P38812); Protein UPS1, mitochondrial (UPS1, Q05776); Mitochondrial distribution and morphology protein 34 (MDM34, P53083); Phosphatidate cytidylyltransferase (CDS1, P38221); Mitochondrial distribution and morphology protein 35 (MDM35, O60200); Maintenance of mitochondrial morphology protein 1 (MMM1, P41800); Mitochondrial distribution and morphology protein 10 (MDM10, P18409); Mitochondrial distribution and morphology protein 12 (MDM12, Q92328); Cardiolipin synthase (CMP-forming) (CRD1, Q07560); lipase Cldp1 (CENPK1137D_3078, N1P9W4); transacylase Taz1p (CENPK1137D_1833, N1NWI7)

Metabolites:
(2E)-Hexadecenoyl-CoA; 1-MLCL(0:0/16:0/16:0/16:0); 1-palmitoylglycerol 3-phosphate; 2-MLCL(16:0/16:0/16:0/0:0); CDP-DG(12:0/14:1(11Z)); CDP-DG(20:0/20:1(13Z)); CL(12:0/14:1(11Z)/20:0/20:1(13Z)); Coenzyme A; Cytidine monophosphate; Cytidine triphosphate; Glycerol 3-phosphate; Glycerone phosphate; Hydrogen Ion; NADP; NADPH; PA(12:0/14:1(11Z)); PG(16:0/16:0); PGP(16:0/16:0); Palmityl-CoA; Phosphate; Pyrophosphate; Water

Reactions and transport:
1. Hydrogen Ion + Glycerone phosphate + NADPH => NADP + Glycerol 3-phosphate
2. (2E)-Hexadecenoyl-CoA + Glycerol 3-phosphate => Coenzyme A + 1-palmitoylglycerol 3-phosphate; enzyme: Glycerol-3-phosphate O-acyltransferase (GPT2, SCT1)
3. Palmityl-CoA + 1-palmitoylglycerol 3-phosphate => Coenzyme A + PA(12:0/14:1(11Z)); enzyme: oleoyl-CoA: lysophosphatidate acyltransferase (LOA1, ALE1, TGL4, SLC1, TGL5)
4. Transport: PA(12:0/14:1(11Z)) [Endoplasmic Reticulum] => PA(12:0/14:1(11Z)) [Mitochondrial Outer Membrane]; transporter: ERMES COMPLEX (MMM1, MDM12, MDM10, MDM34)
5. Transport: PA(12:0/14:1(11Z)) [Mitochondrial Outer Membrane] => PA(12:0/14:1(11Z)) [Inner Membrane]; transporter: Ups1/Mdm35p heterodimer (UPS1, MDM35)
6. PA(12:0/14:1(11Z)) + Cytidine triphosphate + Hydrogen Ion => CDP-DG(12:0/14:1(11Z)) + Pyrophosphate; enzyme: Phosphatidate cytidylyltransferase (CDS1, TAM41); EC 2.7.7.41
7. CDP-DG(12:0/14:1(11Z)) + Glycerol 3-phosphate => Cytidine monophosphate + PGP(16:0/16:0) + Hydrogen Ion; enzyme: CDP-diacylglycerol--glycerol-3-phosphate 3-phosphatidyltransferase (PGS1); EC 2.7.8.5
8. Water + PGP(16:0/16:0) => PG(16:0/16:0) + Phosphate; enzyme: Phosphatidylglycerophosphatase GEP4, mitochondrial (GEP4); EC 3.1.3.27
9. PG(16:0/16:0) + CDP-DG(20:0/20:1(13Z)) => Cytidine monophosphate + Hydrogen Ion + CL(12:0/14:1(11Z)/20:0/20:1(13Z)); enzyme: Cardiolipin synthase (CMP-forming) (CRD1); EC 2.7.8.41
10. CL(12:0/14:1(11Z)/20:0/20:1(13Z)) => CL(12:0/14:1(11Z)/20:0/20:1(13Z)) (the change is not specified)
11. CL(12:0/14:1(11Z)/20:0/20:1(13Z)) => 1-MLCL(0:0/16:0/16:0/16:0); enzyme: lipase Cldp1 (CENPK1137D_3078)
12. 1-MLCL(0:0/16:0/16:0/16:0) => 2-MLCL(16:0/16:0/16:0/0:0)
13. 2-MLCL(16:0/16:0/16:0/0:0) => 2-MLCL(16:0/16:0/16:0/0:0) (the change is not specified)
14. 2-MLCL(16:0/16:0/16:0/0:0) => CL(12:0/14:1(11Z)/20:0/20:1(13Z)); enzyme: transacylase Taz1p (CENPK1137D_1833)

References:
PMID 8196651, PMID 7961476, PMID 15210723, PMID 7476212, PMID 8789261, PMID 9169874, PMID 11544256, PMID 8196765, PMID 24374639, PMID 7608137, PMID 1332308, PMID 8972579, PMID 8203164

Pathway: Cardiolipin Biosynthesis CL(12:0/14:1(11Z)/20:0/20:1(13Z)) (SMP0005730, PW006528)